Pathway: Bacterial secretion system - Listeria monocytogenes FSL R2-561
KEGG pathway lmg03070
Organism: Listeria monocytogenes FSL R2-561 (Prokaryotes > Bacteria > Bacilli > Listeria)
Projected from a reference pathway through KEGG orthologs, so not all of it need apply to this organism.
Class: Environmental Information Processing > Membrane transport

## Genes
  LMKG_00684: protein-export membrane protein SecDF [K12257]
  LMKG_01681: preprotein translocase subunit SecE [K03073]
  LMKG_02685: preprotein translocase subunit SecG [K03075]
  LMKG_02893: RNA polymerase sigma factor SigB [K03076]
  LMKG_00682: preprotein translocase [K03210]
  LMKG_02339: stage III sporulation protein J [K03217]
  LMKG_00837: SpoJ family protein [K03217]
  LMKG_01311: protein translocase subunit secA 2 [K03070; EC 7.4.2.8]
  LMKG_02528: translocase binding subunit [K03070; EC 7.4.2.8]
  LMKG_00536: cell division ABC transporter [K03110]
  LMKG_00538: signal recognition particle protein [K03106; EC 3.6.5.4]
  LMKG_01550: conserved hypothetical protein [K03116]
  LMKG_01551: sec-independent periplasmic protein translocase TatC [K03118]
